One subsystem of Mada85 (Talon-Jost/SynCom), a genome-scale metabolic model of an organism or community that the file does not name: 29 reactions and 6 genes.

reaction | equation | compartment | EC | gene rule | PMID
Succinyl-CoA:acetyl-CoA C-acyltransferase | CoA + 3-Oxoadipyl-CoA -> Acetyl-CoA + Succinyl-CoA | cytosol | 2.3.1.9, 2.3.1.16 | gnl_DSMZ_unitig_0_quiver_consensus_1499749_1501008 or gnl_DSMZ_unitig_0_quiver_consensus_2292460_2293506 | -
acetyl-CoA:propanoyl-CoA 2-C-acetyltransferase | Acetyl-CoA + Propionyl-CoA <-> CoA + 2-Methylacetoacetyl-CoA | cytosol | 2.3.1.9, 2.3.1.16 | gnl_DSMZ_unitig_0_quiver_consensus_1499749_1501008 or gnl_DSMZ_unitig_0_quiver_consensus_2292460_2293506 | -
butanoyl-CoA:acetyl-CoA C-butanoyltransferase | Acetyl-CoA + Butyryl-CoA <-> CoA + 3-Oxohexanoyl-CoA | cytosol | 2.3.1.9, 2.3.1.16 | gnl_DSMZ_unitig_0_quiver_consensus_1499749_1501008 or gnl_DSMZ_unitig_0_quiver_consensus_2292460_2293506 | -
Octanoyl-CoA:acetyl-CoA C-acyltransferase | Acetyl-CoA + Octanoyl-CoA <-> CoA + 3-Oxodecanoyl-CoA | cytosol | 2.3.1.9, 2.3.1.16 | gnl_DSMZ_unitig_0_quiver_consensus_1499749_1501008 or gnl_DSMZ_unitig_0_quiver_consensus_2292460_2293506 | -
myristoyl-CoA:acetylCoA C-myristoyltransferase | Acetyl-CoA + Myristoyl-CoA <-> CoA + 3-Oxopalmitoyl-CoA | cytosol | 2.3.1.9, 2.3.1.16 | gnl_DSMZ_unitig_0_quiver_consensus_1499749_1501008 or gnl_DSMZ_unitig_0_quiver_consensus_2292460_2293506 | -
Decanoyl-CoA:acetyl-CoA C-acyltransferase | Acetyl-CoA + Decanoyl-CoA <-> CoA + 3-Oxododecanoyl-CoA | cytosol | 2.3.1.9, 2.3.1.16 | gnl_DSMZ_unitig_0_quiver_consensus_1499749_1501008 or gnl_DSMZ_unitig_0_quiver_consensus_2292460_2293506 | -
Hexanoyl-CoA:acetyl-CoA C-acyltransferase | Acetyl-CoA + Hexanoyl-CoA <-> CoA + 3-Oxooctanoyl-CoA | cytosol | 2.3.1.9, 2.3.1.16 | gnl_DSMZ_unitig_0_quiver_consensus_1499749_1501008 or gnl_DSMZ_unitig_0_quiver_consensus_2292460_2293506 | -
rxn03796 | CoA + Benzoyl acetyl-CoA <-> H+ + Acetyl-CoA + Benzoyl-CoA | cytosol | 2.3.1.9, 2.3.1.16 | gnl_DSMZ_unitig_0_quiver_consensus_1499749_1501008 or gnl_DSMZ_unitig_0_quiver_consensus_2292460_2293506 | -
Acyl-CoA:acetyl-CoA C-acyltransferase | Acetyl-CoA + Acyl-CoA <-> CoA + 3-Oxoacyl-CoA | cytosol | 2.3.1.9, 2.3.1.16 | gnl_DSMZ_unitig_0_quiver_consensus_1499749_1501008 or gnl_DSMZ_unitig_0_quiver_consensus_2292460_2293506 | -
Lauroyl-CoA:acetyl-CoA C-acyltransferase | Acetyl-CoA + Lauroyl-CoA <-> CoA + 3-Oxotetradecanoyl-CoA | cytosol | 2.3.1.9, 2.3.1.16 | gnl_DSMZ_unitig_0_quiver_consensus_1499749_1501008 or gnl_DSMZ_unitig_0_quiver_consensus_2292460_2293506 | -
rxn07681 | Acetyl-CoA + OPC6-CoA <-> CoA + 3-Oxo-OPC8-CoA | cytosol | 2.3.1.9, 2.3.1.16 | gnl_DSMZ_unitig_0_quiver_consensus_1499749_1501008 or gnl_DSMZ_unitig_0_quiver_consensus_2292460_2293506 | -
rxn07685 | Acetyl-CoA + OPC4-CoA <-> CoA + 3-Oxo-OPC6-CoA | cytosol | 2.3.1.9, 2.3.1.16 | gnl_DSMZ_unitig_0_quiver_consensus_1499749_1501008 or gnl_DSMZ_unitig_0_quiver_consensus_2292460_2293506 | -
rxn07689 | Acetyl-CoA + (+)-7-Isojasmonic acid CoA <-> CoA + 3-Oxo-OPC4-CoA | cytosol | 2.3.1.9, 2.3.1.16 | gnl_DSMZ_unitig_0_quiver_consensus_1499749_1501008 or gnl_DSMZ_unitig_0_quiver_consensus_2292460_2293506 | -
rxn07727 | Acetyl-CoA + (4Z,7Z,10Z,13Z,16Z,19Z)-Docosahexaenoyl-CoA <-> CoA + (6Z,9Z,12Z,15Z,18Z,21Z)-3-Oxotetracosahexa-6,9,12,15,18,21-enoyl-CoA | cytosol | 2.3.1.9, 2.3.1.16 | gnl_DSMZ_unitig_0_quiver_consensus_1499749_1501008 or gnl_DSMZ_unitig_0_quiver_consensus_2292460_2293506 | -
rxn07743 | Acetyl-CoA + (4Z,7Z,10Z,13Z,16Z)-Docosapentaenoyl-CoA <-> CoA + (6Z,9Z,12Z,15Z,18Z)-3-Oxotetracosapenta-6,9,12,15,18-enoyl-CoA | cytosol | 2.3.1.9, 2.3.1.16 | gnl_DSMZ_unitig_0_quiver_consensus_1499749_1501008 or gnl_DSMZ_unitig_0_quiver_consensus_2292460_2293506 | -
7-methyl-3-oxo-6-octenoyl-CoA:acetyl-CoA C-acyltransferase | CoA + 7-Methyl-3-oxo-6-octenoyl-CoA <-> Acetyl-CoA + 5-Methylhex-4-enoyl-CoA | cytosol | 2.3.1.9, 2.3.1.16 | gnl_DSMZ_unitig_0_quiver_consensus_1499749_1501008 or gnl_DSMZ_unitig_0_quiver_consensus_2292460_2293506 | -
3-methylcrotonyl-CoA:acetyl-CoA C-acyltransferase | CoA + 5-Methyl-3-oxo-4-hexenoyl-CoA <-> H+ + Acetyl-CoA + Dimethylacryloyl-CoA | cytosol | 2.3.1.9, 2.3.1.16 | gnl_DSMZ_unitig_0_quiver_consensus_1499749_1501008 or gnl_DSMZ_unitig_0_quiver_consensus_2292460_2293506 | -
3-cis-Dodecenoyl-CoA delta3-cis-delta2-trans-isomerase | (3Z)-Dodecenoyl-CoA <-> H+ + (2E)-Dodecenoyl-CoA | cytosol | 5.3.3.8 | gnl_DSMZ_unitig_0_quiver_consensus_3280824_3278668 or gnl_DSMZ_unitig_0_quiver_consensus_41899_44052 | -
cis,cis-3,6-Dodecadienoyl-CoA delta3-cis-delta2-trans-isomerase | cis,cis-3,6-Dodecadienoyl-CoA <-> trans,cis-Lauro-2,6-dienoyl-CoA | cytosol | 5.3.3.8 | gnl_DSMZ_unitig_0_quiver_consensus_3280824_3278668 or gnl_DSMZ_unitig_0_quiver_consensus_41899_44052 | -
acetyl-CoA C-acyltransferase, putative / 3-ketoacyl-CoA thiolase, putative | CoA + 3alpha,7alpha-Dihydroxy-5beta-24-oxocholestanoyl-CoA -> Propionyl-CoA + Chenodeoxyglycocholoyl-CoA | cytosol | 2.3.1.9, 2.3.1.16 | gnl_DSMZ_unitig_0_quiver_consensus_1499749_1501008 or gnl_DSMZ_unitig_0_quiver_consensus_2292460_2293506 | -
hexadecenoyl-coa cis-trans isomerization | Hexadecenoyl-CoA -> H+ + (2E)-Hexadecenoyl-CoA | cytosol | 5.3.3.8 | gnl_DSMZ_unitig_0_quiver_consensus_3280824_3278668 or gnl_DSMZ_unitig_0_quiver_consensus_41899_44052 | -
3-ketoacyl-CoA thiolase | CoA + 3-Oxostearoyl-CoA -> H+ + Acetyl-CoA + Palmitoyl-CoA | cytosol | 2.3.1.9, 2.3.1.16 | gnl_DSMZ_unitig_0_quiver_consensus_1499749_1501008 or gnl_DSMZ_unitig_0_quiver_consensus_2292460_2293506 | -
acyl-CoA oxidase (hexadecanoyl-CoA), peroxisomal | O2 + Palmitoyl-CoA -> H2O2 + (2E)-Hexadecenoyl-CoA | cytosol | 1.3.3.6 | gnl_DSMZ_unitig_0_quiver_consensus_1495936_1494068 or gnl_DSMZ_unitig_0_quiver_consensus_2676364_2675207 | -
Octadecenoyl-coa cis-trans isomerization | Octadecenoyl-CoA -> (2E)-Octadecenoyl-CoA | cytosol | 5.3.3.8 | gnl_DSMZ_unitig_0_quiver_consensus_3280824_3278668 or gnl_DSMZ_unitig_0_quiver_consensus_41899_44052 | -
tetradecenoyl-coa cis-trans isomerization | Tetradecenoyl-CoA -> H+ + (2E)-Tetradecenoyl-CoA | cytosol | 5.3.3.8 | gnl_DSMZ_unitig_0_quiver_consensus_3280824_3278668 or gnl_DSMZ_unitig_0_quiver_consensus_41899_44052 | -
acyl-CoA oxidase (octadecanoyl-CoA), peroxisomal | H+ + O2 + strcoa -> H2O2 + (2E)-Octadecenoyl-CoA | cytosol | 1.3.3.6 | gnl_DSMZ_unitig_0_quiver_consensus_1495936_1494068 or gnl_DSMZ_unitig_0_quiver_consensus_2676364_2675207 | -
acyl-CoA oxidase | O2 + Myristoyl-CoA -> H2O2 + (2E)-Tetradecenoyl-CoA | cytosol | 1.3.3.6 | gnl_DSMZ_unitig_0_quiver_consensus_1495936_1494068 or gnl_DSMZ_unitig_0_quiver_consensus_2676364_2675207 | -
acyl-CoA oxidase (dodecanoyl-CoA), peroxisomal | O2 + Lauroyl-CoA -> H2O2 + (2E)-Dodecenoyl-CoA | cytosol | 1.3.3.6 | gnl_DSMZ_unitig_0_quiver_consensus_1495936_1494068 or gnl_DSMZ_unitig_0_quiver_consensus_2676364_2675207 | -
acyl-CoA oxidase (decanoyl-CoA), peroxisomal | O2 + Decanoyl-CoA -> H2O2 + (2E)-Decenoyl-CoA | cytosol | 1.3.3.6 | gnl_DSMZ_unitig_0_quiver_consensus_1495936_1494068 or gnl_DSMZ_unitig_0_quiver_consensus_2676364_2675207 | -

Genes: gnl_DSMZ_unitig_0_quiver_consensus_1499749_1501008, gnl_DSMZ_unitig_0_quiver_consensus_2292460_2293506, gnl_DSMZ_unitig_0_quiver_consensus_3280824_3278668, gnl_DSMZ_unitig_0_quiver_consensus_41899_44052, gnl_DSMZ_unitig_0_quiver_consensus_1495936_1494068, gnl_DSMZ_unitig_0_quiver_consensus_2676364_2675207

Subsystem: 9-cis, 11-trans-octadecadienoyl-CoA degradation (isomerase-dependent, yeast)